One subsystem of Gut microbiome atlas model msp_0312, a genome-scale metabolic model of Firmicutes bacterium CAG:110 (metagenomic species pangenome msp_0312): 16 reactions.
The model file names no subsystems; reactions are grouped by the subsystem or pathway that their identifiers have in BiGG, VMH, KEGG or MetaCyc, so a group may be only a fragment of its pathway.

1. 5,6,7,8-Tetrahydrofolate:NAD+ oxidoreductase, EC 1.5.1.3
   NADH + H+ + Dihydrofolate => NAD + Tetrahydrofolate  (cytosol)

2. Formate:tetrahydrofolate ligase (ADP-forming), EC 3.5.4.9, 6.3.4.3
   ATP + Formate + Tetrahydrofolate => ADP + Phosphate + 10-Formyltetrahydrofolate  (cytosol)

3. 5,10-Methenyltetrahydrofolate 5-hydrolase(decyclizing), EC 3.5.4.9, 6.3.4.3
   H2O + 5-10-Methenyltetrahydrofolate <=> H+ + 10-Formyltetrahydrofolate  (cytosol)

4. 10-Formyltetrahydrofolate:L-methionyl-tRNA N-formyltransferase, EC 2.1.2.9
   10-Formyltetrahydrofolate + L-Methionyl-tRNA => H+ + Tetrahydrofolate + N-Formylmethionyl-tRNA  (cytosol)

5. dihydrofolate reductase, EC 1.5.1.3
   2 NADP + Tetrahydrofolate => 2 NADPH + 2 H+ + Folate  (cytosol)

6. 5,6,7,8-Tetrahydrofolate:NAD+ oxidoreductase, EC 1.5.1.3
   2 NAD + Tetrahydrofolate <=> 2 NADH + 2 H+ + Folate  (cytosol)

7. 5,6,7,8-Tetrahydrofolate:NADP+ oxidoreductase, EC 1.5.1.3
   NADPH + H+ + Dihydrofolate => NADP + Tetrahydrofolate  (cytosol)

8. 5,10-methylenetetrahydrofolate:NADP+ oxidoreductase, EC 1.5.1.5
   NADP + 5-10-Methylenetetrahydrofolate <=> NADPH + 5-10-Methenyltetrahydrofolate  (cytosol)

9. S-Aminomethyldihydrolipoylprotein:(6S)-tetrahydrofolate, EC 2.1.2.10
   H2O + 5-10-Methenyltetrahydrofolate <=> H+ + 5-Formyltetrahydrofolate  (cytosol)

10. 5-Formyltetrahydrofolate cyclo-ligase (ADP-forming), EC 6.3.3.2
   ATP + 5-Formyltetrahydrofolate => ADP + Phosphate + 5-10-Methenyltetrahydrofolate  (cytosol)

11. rxn03005, EC 2.1.2.2
   H2O + 5-10-Methenyltetrahydrofolate + GAR => 2 H+ + Tetrahydrofolate + N-Formyl-GAR  (cytosol)

12. 5-methyltetrahydrofolate:NADP+ oxidoreductase, EC 1.5.1.20, 1.7.99.5
   NADPH + H+ + 5-10-Methylenetetrahydrofolate => NADP + 5-Methyltetrahydrofolate  (cytosol)

13. Dihydrofolate:NAD+ oxidoreductase, EC 1.5.1.3
   NAD + Dihydrofolate => NADH + H+ + Folate  (cytosol)

14. Dihydrofolate:NADP+ oxidoreductase, EC 1.5.1.3
   NADP + Dihydrofolate => NADPH + H+ + Folate  (cytosol)

15. 5-Formiminotetrahydrofolate ammonia-lyase (cyclizing), EC 4.3.1.4
   2 H+ + 5-Formiminotetrahydrofolate => NH3 + 5-10-Methenyltetrahydrofolate  (cytosol)

16. 5-methyltetrahydrofolate:NAD+ oxidoreductase, EC 1.5.1.20
   NADH + H+ + 5-10-Methylenetetrahydrofolate => NAD + 5-Methyltetrahydrofolate  (cytosol)

Subsystem: One carbon pool by folate